AGORA 1.03 Lactobacillus oris F0423: genome-scale metabolic model of Lactobacillus oris F0423
AGORA reconstructs the metabolism of human gut microbes semi-automatically (Magnusdottir et al. 2017, PMID 27893703).

The model has 1200 reactions, 1053 metabolites and 627 genes. Metabolites by compartment: cytosol 918, extracellular space 135.

Subsystems (reactions, genes):
- Glycerophospholipid metabolism: 173, 19
- Exchange/demand reaction: 149, 114
- Transport, extracellular: 141, 68
- Fatty acid synthesis: 122, 7
- Nucleotide interconversion: 66, 36
- Cell wall biosynthesis: 54, 23
- Glycolysis/gluconeogenesis: 31, 44
- Pyrimidine synthesis: 24, 14
- Pentose phosphate pathway: 22, 33
- Arginine and proline metabolism: 18, 20
- Peptide metabolism: 18, 3
- Starch and sucrose metabolism: 17, 5
- Methionine and cysteine metabolism: 16, 17
- NAD metabolism: 16, 16
- Ubiquinone and other terpenoid-quinone biosynthesis: 15, 9
- Folate metabolism: 15, 11
- Aminosugar metabolism: 14, 16
- Pyruvate metabolism: 13, 24
- Vitamin B2 metabolism: 13, 15
- Terpenoid backbone biosynthesis: 12, 4
- Pyrimidine catabolism: 12, 6
- CoA synthesis: 11, 11
- Purine synthesis: 11, 13
- Alanine and aspartate metabolism: 11, 14
- Valine, leucine, and isoleucine metabolism: 10, 5
- Glycine, serine, alanine, and threonine metabolism: 10, 15
- Citric acid cycle: 10, 9
- Purine catabolism: 9, 13
- Thiamine metabolism: 9, 12
- Fructose and mannose metabolism: 9, 13
- Lysine metabolism: 8, 6
- Fatty acid oxidation: 8, 4
- Reactions with no subsystem: 8, 12
- Galactose metabolism: 7, 9
- Glyoxylate and dicarboxylate metabolism: 7, 6
- Propanoate metabolism: 6, 11
- Pentose and glucuronate interconversions: 6, 14
- Vitamin B12 metabolism: 6, 1
- Butanoate metabolism: 6, 5
- Plant polysaccharide degradation: 6, 4
- Squalene and cholesterol synthesis: 6, 9
- Bile acid metabolism: 5, 2
- Vitamin B6 metabolism: 5, 4
- Urea cycle: 4, 11
- Nucleotide salvage pathway: 4, 7
- Cholesterol metabolism: 4, 3
- Lipopolysaccharide biosynthesis: 4, 4
- Glutamate metabolism: 4, 5
- Glutathione metabolism: 3, 5
- Inositol phosphate metabolism: 3, 1
- Nitrogen metabolism: 3, 5
- Benzoate degradation: 2, 2
- Tyrosine metabolism: 2, 10
- beta-Alanine metabolism: 2, 2
- Biotin metabolism: 2, 6
- Histidine metabolism: 2, 2
- Nucleotide sugar metabolism: 2, 2
- Miscellaneous: 2, 0
- Unassigned: 2, 4
- Selenoamino acid metabolism: 2, 2
- Sulfur metabolism: 2, 5
- Methane metabolism: 1, 1
- Tryptophan metabolism: 1, 1
- Aminobenzoate degradation: 1, 1
- Heme synthesis: 1, 1
- Ascorbate and aldarate metabolism: 1, 1
- tRNA Charging: 1, 1
- Biosynthesis of siderophore group nonribosomal peptides: 1, 1
- Phenylalanine metabolism: 1, 3
- O-Glycan degradation: 1, 1
- Oxidative phosphorylation: 1, 1
- Vitamin A metabolism: 1, 7
- Lipoate metabolism: 1, 2
- ROS detoxification: 1, 2
- Others: 1, 1
- CoA catabolism: 1, 1
- Bile acid synthesis: 1, 7

Biomass reaction biomass204: 0.0079397 10-Formyltetrahydrofolate + 0.0079397 2-Demethylmenaquinone 8 + 0.0079397 5-Methyltetrahydrofolate + 0.0079397 acyl carrier protein + 0.0018061 Peptidoglycan polymer (n subunits) + 0.0079397 Adenosylcobalamin + 0.0018061 Anteisoheptadecanoyllipoteichoic acid (n=24), linked, unsubstituted + 0.0018061 Anteisoheptadecanoyllipoteichoic acid (n=24), linked, N-acetyl-D-glucosamine + 0.0018061 Anteisoheptadecanoyllipoteichoic acid (n=24), linked, D-alanine substituted + 0.0018061 Anteisoheptadecanoyllipoteichoic acid (n=24), linked, glucose substituted + 0.26756 L-alanine + 0.0079397 S-Adenosyl-L-methionine + 0.1934 L-argininium(1+) + 0.14833 L-asparagine + 0.14833 L-aspartate(1-) + 41.2914 ATP + 0.0079397 calcium(2+) + 0.0079397 Chloride + 0.0085871 cardiolipin (tetraoctadecanoyl, n-C18:0) + 0.0085871 cardiolipin (14-methyl-hexadecanoyl, anteiso-C17) + 0.0085871 cardiolipin (15-methyl-hexadecanoyl, iso-C17) + 0.0079397 Coenzyme A + 0.0079397 Co2+ + 0.026124 CTP + 0.0079397 Cu2+ + 0.056954 L-cysteine + 0.013511 dATP + 0.013363 dCTP + 0.013363 dGTP + DNA replication + 0.013511 dTTP + 0.0079397 Flavin adenine dinucleotide oxidized + 0.0079397 Fe2+ + 0.0079397 Fe3+ + 0.26101 L-glutamine + 0.26101 L-glutamate(1-) + 0.40933 Glycine + 0.0018061 glycerol teichoic acid (n=45), linked, unsubstituted + 0.0018061 glycerol teichoic acid (n=45), linked, D-ala substituted + 0.0018061 glycerol teichoic acid (n=45), linked, glucose substituted + 0.0079397 Reduced glutathione + 0.042403 GTP + 41.257 proton + 0.081948 L-histidine + 0.0018061 Isoheptadecanoyllipoteichoic acid (n=24), linked, unsubstituted + 0.0018061 Isoheptadecanoyllipoteichoic acid (n=24), linked, N-acetyl-D-glucosamine + 0.0018061 Isoheptadecanoyllipoteichoic acid (n=24), linked, D-alanine substituted + 0.0018061 Isoheptadecanoyllipoteichoic acid (n=24), linked, glucose substituted + 0.27043 L-isoleucine + 0.0079397 potassium + 0.34746 L-leucine + 0.3237 L-lysinium(1+) + 0.1135 L-methionine + 0.0079397 magnesium + 0.0079397 Mn2+ + 0.0079397 Menaquinone 8 + 0.0079397 Nicotinamide adenine dinucleotide + 0.0079397 Nicotinamide adenine dinucleotide phosphate + 0.0085871 phosphatidylethanolamine (dioctadecanoyl, n-C18:0) + 0.0085871 Phosphatidylethanolamine (14-methyl-hexadecanoyl, anteiso-C17) + 0.0085871 Phosphatidylethanolamine (15-methyl-hexadecanoyl, iso-C17) + 0.0085871 Phosphatidylglycerol (dioctadecanoyl, n-C18:0) + 0.0085871 Phosphatidylglycerol (14-methyl-hexadecanoyl, anteiso-C17) + 0.0085871 Phosphatidylglycerol (15-methyl-hexadecanoyl, iso-C17) + 0.17619 L-phenylalanine + 0.0079397 Protoheme + 0.16103 L-proline + Protein biosynthesis + 0.0079397 Putrescine + 0.0079397 Pyridoxal 5-phosphate + 0.0079397 Ubiquinone-8 + 0.0079397 Riboflavin + RNA transcription + 0.21675 L-serine + 0.0079397 Siroheme + 0.0079397 sulfate + 0.0079397 Spermidine + 0.0018061 Stearoyllipoteichoic acid (n=24), linked, unsubstituted + 0.0018061 Stearoyllipoteichoic acid (n=24), linked, N-acetyl-D-glucosamine + 0.0018061 Stearoyllipoteichoic acid (n=24), linked, D-alanine substituted + 0.0018061 Stearoyllipoteichoic acid (n=24), linked, glucose substituted + 0.0018061 minor teichoic acid (acetylgalactosamine glucose phosphate, n=30) + 0.0079397 5,6,7,8-Tetrahydrofolate + 0.0079397 Thiamine diphosphate + 0.18684 L-threonine + 0.054496 L-tryptophan + 0.11104 L-tyrosine + 0.0018061 Undecaprenyl diphosphate + 0.028225 UTP + 0.30772 L-valine + 0.0079397 Zinc => 0.0072242 Peptidoglycan polymer (n-1 subunits) + 41.257 ADP + 0.0079397 apoprotein + Produced biomass + 0.0079397 Cobinamide + 0.0079397 5,6-Dimethylbenzimidazole + 45.354 Water + 41.2491 hydrogenphosphate + 0.18489 Diphosphate